119602.564 (emmamglass/PATHGENN): Drug metabolism - cytochrome P450
Organism: Streptococcus dysgalactiae subsp. equisimilis
4 reactions and 5 genes.
The model file names no subsystems; reactions are grouped by the subsystem or pathway that their identifiers have in BiGG, VMH, KEGG or MetaCyc, so a group may be only a fragment of its pathway.
Identifiers like abs:AZOBR_p1130155 are KEGG genes, often of other species, which seem to stand in for this genome's matching genes.

reaction | equation | compartment | EC | gene rule | PMID
4-Glutathionyl Cyclophosphamide Hydrolase | Aldophosphamide + GSH ⇌ 4-Glutathionyl cyclophosphamide + H2O | cytosol | 2.5.1.18 | abs:AZOBR_p1130155 or sjp:SJA_C1-19860 or sar:SAR0971 or sdg:SDE12394_06760 | -
2-phenyl-1,3-propanediol monocarbamate:NAD+ oxidoreductase | 2-Phenyl-1,3-propanediol monocarbamate + NAD ⇌ 3-Carbamoyl-2-phenylpropionaldehyde + NADH + H+ | cytosol | 1.1.1.1 | sds:SDEG_0062 | -
4-hydroxy-5-phenyltetrahydro-1,3-oxazin-2-one:NAD+ oxidoreductase | 4-Hydroxy-5-phenyltetrahydro-1,3-oxazin-2-one + NAD → 5-Phenyl-1,3-oxazinane-2,4-dione + NADH + H+ | cytosol | 1.1.1.1 | sds:SDEG_0062 | -
alcophosphamide:NAD+ oxidoreductase | NADH + H+ + Aldophosphamide ⇌ Alcophosphamide + NAD | cytosol | 1.1.1.1 | sds:SDEG_0062 | -